Fatty acid metabolism - Rhodococcus jostii
KEGG pathway rha01212
Organism: Rhodococcus jostii (Prokaryotes > Bacteria > Actinomycetota > Rhodococcus)
Projected from a reference pathway through KEGG orthologs, so not all of it need apply to this organism.
Class: Pathway map

Fatty acid biosynthesis, elongation (module M00083, complete in this genome)
1) Acetyl-[acyl-carrier protein] + Malonyl-[acyl-carrier protein] => Acetoacetyl-[acp]. Acetyl-[acyl-carrier protein] + Malonyl-[acyl-carrier protein] <=> Acetoacetyl-[acp] + CO2 + Acyl-carrier protein (R04355, EC 2.3.1.-). Catalysed by fatty acid synthase, bacteria type: RHA1_ro01426.
2) Acetoacetyl-[acp] => (3R)-3-Hydroxybutanoyl-[acyl-carrier protein]. (3R)-3-Hydroxybutanoyl-[acyl-carrier protein] + NADP+ <=> Acetoacetyl-[acp] + NADPH + H+ (R04533, EC 1.1.1.100, 2.3.1.-). Catalysed by 3-oxoacyl-[acyl-carrier protein] reductase: RHA1_ro00004, RHA1_ro00404, RHA1_ro01501, RHA1_ro01621, RHA1_ro02340, RHA1_ro02724, RHA1_ro02735, RHA1_ro02844, RHA1_ro03008, RHA1_ro03028, RHA1_ro03213, RHA1_ro03214, RHA1_ro04597, RHA1_ro04900, RHA1_ro05199, RHA1_ro07280, RHA1_ro08448, RHA1_ro08469, RHA1_ro08508, RHA1_ro08631, RHA1_ro10131, fabG2 (RHA1_ro11023), fabG3 (RHA1_ro11162), RHA1_ro11180; fatty acid synthase, bacteria type: RHA1_ro01426.
3) (3R)-3-Hydroxybutanoyl-[acyl-carrier protein] => But-2-enoyl-[acyl-carrier protein]. (3R)-3-Hydroxybutanoyl-[acyl-carrier protein] <=> But-2-enoyl-[acyl-carrier protein] + H2O (R04428, EC 2.3.1.-). Catalysed by fatty acid synthase, bacteria type: RHA1_ro01426.
4) But-2-enoyl-[acyl-carrier protein] => Butyryl-[acp]. Butyryl-[acp] + NAD+ <=> But-2-enoyl-[acyl-carrier protein] + NADH + H+ (R04429, EC 2.3.1.-). Catalysed by fatty acid synthase, bacteria type: RHA1_ro01426.
5) Butyryl-[acp] + Malonyl-[acyl-carrier protein] => 3-Oxohexanoyl-[acp]. Butyryl-[acp] + Malonyl-[acyl-carrier protein] <=> 3-Oxohexanoyl-[acp] + CO2 + Acyl-carrier protein (R04952, EC 2.3.1.-). Catalysed by fatty acid synthase, bacteria type: RHA1_ro01426.
6) 3-Oxohexanoyl-[acp] => (3R)-3-Hydroxyhexanoyl-[acyl-carrier protein]. (3R)-3-Hydroxyhexanoyl-[acyl-carrier protein] + NADP+ <=> 3-Oxohexanoyl-[acp] + NADPH + H+ (R04953, EC 1.1.1.100, 2.3.1.-). Catalysed by 3-oxoacyl-[acyl-carrier protein] reductase: RHA1_ro00004, RHA1_ro00404, RHA1_ro01501, RHA1_ro01621, RHA1_ro02340, RHA1_ro02724, RHA1_ro02735, RHA1_ro02844, RHA1_ro03008, RHA1_ro03028, RHA1_ro03213, RHA1_ro03214, RHA1_ro04597, RHA1_ro04900, RHA1_ro05199, RHA1_ro07280, RHA1_ro08448, RHA1_ro08469, RHA1_ro08508, RHA1_ro08631, RHA1_ro10131, fabG2, fabG3, RHA1_ro11180; fatty acid synthase, bacteria type: RHA1_ro01426.
7) (3R)-3-Hydroxyhexanoyl-[acyl-carrier protein] => trans-Hex-2-enoyl-[acp]. (3R)-3-Hydroxyhexanoyl-[acyl-carrier protein] <=> trans-Hex-2-enoyl-[acp] + H2O (R04954, EC 2.3.1.-). Catalysed by fatty acid synthase, bacteria type: RHA1_ro01426.
8) trans-Hex-2-enoyl-[acp] => Hexanoyl-[acp]. Hexanoyl-[acp] + NAD+ <=> trans-Hex-2-enoyl-[acp] + NADH + H+ (R04955, EC 2.3.1.-). Catalysed by fatty acid synthase, bacteria type: RHA1_ro01426.
9) Hexanoyl-[acp] + Malonyl-[acyl-carrier protein] => 3-Oxooctanoyl-[acp]. Hexanoyl-[acp] + Malonyl-[acyl-carrier protein] <=> 3-Oxooctanoyl-[acp] + CO2 + Acyl-carrier protein (R04957, EC 2.3.1.-). Catalysed by fatty acid synthase, bacteria type: RHA1_ro01426.
10) 3-Oxooctanoyl-[acp] => (3R)-3-Hydroxyoctanoyl-[acyl-carrier protein]. (3R)-3-Hydroxyoctanoyl-[acyl-carrier protein] + NADP+ <=> 3-Oxooctanoyl-[acp] + NADPH + H+ (R04536, EC 1.1.1.100, 2.3.1.-). Catalysed by 3-oxoacyl-[acyl-carrier protein] reductase: RHA1_ro00004, RHA1_ro00404, RHA1_ro01501, RHA1_ro01621, RHA1_ro02340, RHA1_ro02724, RHA1_ro02735, RHA1_ro02844, RHA1_ro03008, RHA1_ro03028, RHA1_ro03213, RHA1_ro03214, RHA1_ro04597, RHA1_ro04900, RHA1_ro05199, RHA1_ro07280, RHA1_ro08448, RHA1_ro08469, RHA1_ro08508, RHA1_ro08631, RHA1_ro10131, fabG2, fabG3, RHA1_ro11180; fatty acid synthase, bacteria type: RHA1_ro01426.
11) (3R)-3-Hydroxyoctanoyl-[acyl-carrier protein] => trans-Oct-2-enoyl-[acp]. (3R)-3-Hydroxyoctanoyl-[acyl-carrier protein] <=> trans-Oct-2-enoyl-[acp] + H2O (R04537, EC 2.3.1.-). Catalysed by fatty acid synthase, bacteria type: RHA1_ro01426.
12) trans-Oct-2-enoyl-[acp] => Octanoyl-[acp]. Octanoyl-[acp] + NAD+ <=> trans-Oct-2-enoyl-[acp] + NADH + H+ (R04958, EC 2.3.1.-). Catalysed by fatty acid synthase, bacteria type: RHA1_ro01426.
13) Octanoyl-[acp] + Malonyl-[acyl-carrier protein] => 3-Oxodecanoyl-[acp]. Octanoyl-[acp] + Malonyl-[acyl-carrier protein] <=> 3-Oxodecanoyl-[acp] + CO2 + Acyl-carrier protein (R04960, EC 2.3.1.-). Catalysed by fatty acid synthase, bacteria type: RHA1_ro01426.
14) 3-Oxodecanoyl-[acp] => (3R)-3-Hydroxydecanoyl-[acyl-carrier protein]. (3R)-3-Hydroxydecanoyl-[acyl-carrier protein] + NADP+ <=> 3-Oxodecanoyl-[acp] + NADPH (R04534, EC 1.1.1.100, 2.3.1.-). Catalysed by 3-oxoacyl-[acyl-carrier protein] reductase: RHA1_ro00004, RHA1_ro00404, RHA1_ro01501, RHA1_ro01621, RHA1_ro02340, RHA1_ro02724, RHA1_ro02735, RHA1_ro02844, RHA1_ro03008, RHA1_ro03028, RHA1_ro03213, RHA1_ro03214, RHA1_ro04597, RHA1_ro04900, RHA1_ro05199, RHA1_ro07280, RHA1_ro08448, RHA1_ro08469, RHA1_ro08508, RHA1_ro08631, RHA1_ro10131, fabG2, fabG3, RHA1_ro11180; fatty acid synthase, bacteria type: RHA1_ro01426.
15) (3R)-3-Hydroxydecanoyl-[acyl-carrier protein] => trans-Dec-2-enoyl-[acp]. (3R)-3-Hydroxydecanoyl-[acyl-carrier protein] <=> trans-Dec-2-enoyl-[acp] + H2O (R04535, EC 2.3.1.-). Catalysed by fatty acid synthase, bacteria type: RHA1_ro01426.
16) trans-Dec-2-enoyl-[acp] => Decanoyl-[acp]. Decanoyl-[acp] + NAD+ <=> trans-Dec-2-enoyl-[acp] + NADH + H+ (R04961, EC 2.3.1.-). Catalysed by fatty acid synthase, bacteria type: RHA1_ro01426.
17) Decanoyl-[acp] + Malonyl-[acyl-carrier protein] => 3-Oxododecanoyl-[acp]. Decanoyl-[acp] + Malonyl-[acyl-carrier protein] <=> 3-Oxododecanoyl-[acp] + CO2 + Acyl-carrier protein (R04963, EC 2.3.1.-). Catalysed by fatty acid synthase, bacteria type: RHA1_ro01426.
18) 3-Oxododecanoyl-[acp] => (3R)-3-Hydroxydodecanoyl-[acyl-carrier protein]. (3R)-3-Hydroxydodecanoyl-[acyl-carrier protein] + NADP+ <=> 3-Oxododecanoyl-[acp] + NADPH + H+ (R04964, EC 1.1.1.100, 2.3.1.-). Catalysed by 3-oxoacyl-[acyl-carrier protein] reductase: RHA1_ro00004, RHA1_ro00404, RHA1_ro01501, RHA1_ro01621, RHA1_ro02340, RHA1_ro02724, RHA1_ro02735, RHA1_ro02844, RHA1_ro03008, RHA1_ro03028, RHA1_ro03213, RHA1_ro03214, RHA1_ro04597, RHA1_ro04900, RHA1_ro05199, RHA1_ro07280, RHA1_ro08448, RHA1_ro08469, RHA1_ro08508, RHA1_ro08631, RHA1_ro10131, fabG2, fabG3, RHA1_ro11180; fatty acid synthase, bacteria type: RHA1_ro01426.
19) (3R)-3-Hydroxydodecanoyl-[acyl-carrier protein] => trans-Dodec-2-enoyl-[acp]. (3R)-3-Hydroxydodecanoyl-[acyl-carrier protein] <=> trans-Dodec-2-enoyl-[acp] + H2O (R04965, EC 2.3.1.-). Catalysed by fatty acid synthase, bacteria type: RHA1_ro01426.
20) trans-Dodec-2-enoyl-[acp] => Dodecanoyl-[acyl-carrier protein]. Dodecanoyl-[acyl-carrier protein] + NAD+ <=> trans-Dodec-2-enoyl-[acp] + NADH + H+ (R04724, EC 2.3.1.-). Catalysed by fatty acid synthase, bacteria type: RHA1_ro01426.
21) Dodecanoyl-[acyl-carrier protein] + Malonyl-[acyl-carrier protein] => 3-Oxotetradecanoyl-[acp]. Dodecanoyl-[acyl-carrier protein] + Malonyl-[acyl-carrier protein] <=> 3-Oxotetradecanoyl-[acp] + CO2 + Acyl-carrier protein (R04726, EC 2.3.1.-). Catalysed by fatty acid synthase, bacteria type: RHA1_ro01426.
22) 3-Oxotetradecanoyl-[acp] => (3R)-3-Hydroxytetradecanoyl-[acyl-carrier protein]. (3R)-3-Hydroxytetradecanoyl-[acyl-carrier protein] + NADP+ <=> 3-Oxotetradecanoyl-[acp] + NADPH + H+ (R04566, EC 1.1.1.100, 2.3.1.-). Catalysed by 3-oxoacyl-[acyl-carrier protein] reductase: RHA1_ro00004, RHA1_ro00404, RHA1_ro01501, RHA1_ro01621, RHA1_ro02340, RHA1_ro02724, RHA1_ro02735, RHA1_ro02844, RHA1_ro03008, RHA1_ro03028, RHA1_ro03213, RHA1_ro03214, RHA1_ro04597, RHA1_ro04900, RHA1_ro05199, RHA1_ro07280, RHA1_ro08448, RHA1_ro08469, RHA1_ro08508, RHA1_ro08631, RHA1_ro10131, fabG2, fabG3, RHA1_ro11180; fatty acid synthase, bacteria type: RHA1_ro01426.
23) (3R)-3-Hydroxytetradecanoyl-[acyl-carrier protein] => trans-Tetradec-2-enoyl-[acp]. (3R)-3-Hydroxytetradecanoyl-[acyl-carrier protein] <=> trans-Tetradec-2-enoyl-[acp] + H2O (R04568, EC 2.3.1.-). Catalysed by fatty acid synthase, bacteria type: RHA1_ro01426.
24) trans-Tetradec-2-enoyl-[acp] => Tetradecanoyl-[acp]. Tetradecanoyl-[acp] + NAD+ <=> trans-Tetradec-2-enoyl-[acp] + NADH + H+ (R04966, EC 2.3.1.-). Catalysed by fatty acid synthase, bacteria type: RHA1_ro01426.
25) Tetradecanoyl-[acp] + Malonyl-[acyl-carrier protein] => 3-Oxohexadecanoyl-[acp]. Tetradecanoyl-[acp] + Malonyl-[acyl-carrier protein] <=> 3-Oxohexadecanoyl-[acp] + CO2 + Acyl-carrier protein (R04968, EC 2.3.1.-). Catalysed by fatty acid synthase, bacteria type: RHA1_ro01426.
26) 3-Oxohexadecanoyl-[acp] => (3R)-3-Hydroxypalmitoyl-[acyl-carrier protein]. (3R)-3-Hydroxypalmitoyl-[acyl-carrier protein] + NADP+ <=> 3-Oxohexadecanoyl-[acp] + NADPH + H+ (R04543, EC 1.1.1.100, 2.3.1.-). Catalysed by 3-oxoacyl-[acyl-carrier protein] reductase: RHA1_ro00004, RHA1_ro00404, RHA1_ro01501, RHA1_ro01621, RHA1_ro02340, RHA1_ro02724, RHA1_ro02735, RHA1_ro02844, RHA1_ro03008, RHA1_ro03028, RHA1_ro03213, RHA1_ro03214, RHA1_ro04597, RHA1_ro04900, RHA1_ro05199, RHA1_ro07280, RHA1_ro08448, RHA1_ro08469, RHA1_ro08508, RHA1_ro08631, RHA1_ro10131, fabG2, fabG3, RHA1_ro11180; fatty acid synthase, bacteria type: RHA1_ro01426.
27) (3R)-3-Hydroxypalmitoyl-[acyl-carrier protein] => trans-Hexadec-2-enoyl-[acp]. (3R)-3-Hydroxypalmitoyl-[acyl-carrier protein] <=> trans-Hexadec-2-enoyl-[acp] + H2O (R04544, EC 2.3.1.-). Catalysed by fatty acid synthase, bacteria type: RHA1_ro01426.
28) trans-Hexadec-2-enoyl-[acp] => Hexadecanoyl-[acp]. Hexadecanoyl-[acp] + NAD+ <=> trans-Hexadec-2-enoyl-[acp] + NADH + H+ (R04969, EC 2.3.1.-). Catalysed by fatty acid synthase, bacteria type: RHA1_ro01426.

beta-Oxidation (module M00087, complete in this genome)
1) Palmitoyl-CoA => trans-Hexadec-2-enoyl-CoA. Palmitoyl-CoA + FAD <=> trans-Hexadec-2-enoyl-CoA + FADH2 (R01279, EC 1.3.3.6, 1.3.8.7, 1.3.8.8). Catalysed by acyl-CoA oxidase: RHA1_ro02047; acyl-CoA dehydrogenase: RHA1_ro01504, RHA1_ro01875, RHA1_ro01932, RHA1_ro02336, RHA1_ro02341, RHA1_ro02696, RHA1_ro03058, RHA1_ro03059, RHA1_ro03093, RHA1_ro03612, RHA1_ro03965, RHA1_ro04754, RHA1_ro05713, RHA1_ro05756, RHA1_ro05896, RHA1_ro06399, RHA1_ro06629, RHA1_ro06682, RHA1_ro08438, RHA1_ro09029, RHA1_ro10128, RHA1_ro10306, RHA1_ro10357; long-chain-acyl-CoA dehydrogenase: RHA1_ro00550, RHA1_ro02297, RHA1_ro02627, RHA1_ro02715, RHA1_ro03954, RHA1_ro06787, RHA1_ro07119, RHA1_ro08138, RHA1_ro10332.
2) trans-Hexadec-2-enoyl-CoA <=> (S)-3-Hydroxyhexadecanoyl-CoA. (S)-3-Hydroxyhexadecanoyl-CoA <=> trans-Hexadec-2-enoyl-CoA + H2O (R04738, EC 4.2.1.17). Catalysed by enoyl-CoA hydratase: RHA1_ro01538, RHA1_ro04094, RHA1_ro06453, RHA1_ro07071, RHA1_ro09031; 3-hydroxyacyl-CoA dehydrogenase / enoyl-CoA hydratase / 3-hydroxybutyryl-CoA epimerase: fadB1 (RHA1_ro04205), fadB2 (RHA1_ro06116).
3) (S)-3-Hydroxyhexadecanoyl-CoA <=> 3-Oxopalmitoyl-CoA. (S)-3-Hydroxyhexadecanoyl-CoA + NAD+ <=> 3-Oxopalmitoyl-CoA + NADH + H+ (R04737, EC 1.1.1.35). Catalysed by 3-hydroxyacyl-CoA dehydrogenase / enoyl-CoA hydratase / 3-hydroxybutyryl-CoA epimerase: fadB1, fadB2.
4) 3-Oxopalmitoyl-CoA <=> Tetradecanoyl-CoA + Acetyl-CoA. Tetradecanoyl-CoA + Acetyl-CoA <=> CoA + 3-Oxopalmitoyl-CoA (R03991, EC 2.3.1.16). Catalysed by acetyl-CoA acyltransferase: RHA1_ro02294, RHA1_ro03951, RHA1_ro05064, RHA1_ro05543, RHA1_ro06853, RHA1_ro10318, RHA1_ro11185.
5) Tetradecanoyl-CoA => trans-Tetradec-2-enoyl-CoA. Tetradecanoyl-CoA + FAD <=> trans-Tetradec-2-enoyl-CoA + FADH2 (R03990, EC 1.3.3.6, 1.3.8.7, 1.3.8.8). Catalysed by acyl-CoA oxidase: RHA1_ro02047; acyl-CoA dehydrogenase: RHA1_ro01504, RHA1_ro01875, RHA1_ro01932, RHA1_ro02336, RHA1_ro02341, RHA1_ro02696, RHA1_ro03058, RHA1_ro03059, RHA1_ro03093, RHA1_ro03612, RHA1_ro03965, RHA1_ro04754, RHA1_ro05713, RHA1_ro05756, RHA1_ro05896, RHA1_ro06399, RHA1_ro06629, RHA1_ro06682, RHA1_ro08438, RHA1_ro09029, RHA1_ro10128, RHA1_ro10306, RHA1_ro10357; long-chain-acyl-CoA dehydrogenase: RHA1_ro00550, RHA1_ro02297, RHA1_ro02627, RHA1_ro02715, RHA1_ro03954, RHA1_ro06787, RHA1_ro07119, RHA1_ro08138, RHA1_ro10332.
6) trans-Tetradec-2-enoyl-CoA <=> (S)-3-Hydroxytetradecanoyl-CoA. (S)-3-Hydroxytetradecanoyl-CoA <=> trans-Tetradec-2-enoyl-CoA + H2O (R04740, EC 4.2.1.17). Catalysed by enoyl-CoA hydratase: RHA1_ro01538, RHA1_ro04094, RHA1_ro06453, RHA1_ro07071, RHA1_ro09031; 3-hydroxyacyl-CoA dehydrogenase / enoyl-CoA hydratase / 3-hydroxybutyryl-CoA epimerase: fadB1, fadB2.
7) (S)-3-Hydroxytetradecanoyl-CoA <=> 3-Oxotetradecanoyl-CoA. (S)-3-Hydroxytetradecanoyl-CoA + NAD+ <=> 3-Oxotetradecanoyl-CoA + NADH (R04739, EC 1.1.1.35). Catalysed by 3-hydroxyacyl-CoA dehydrogenase / enoyl-CoA hydratase / 3-hydroxybutyryl-CoA epimerase: fadB1, fadB2.
8) 3-Oxotetradecanoyl-CoA <=> Lauroyl-CoA + Acetyl-CoA. Lauroyl-CoA + Acetyl-CoA <=> CoA + 3-Oxotetradecanoyl-CoA (R03858, EC 2.3.1.16). Catalysed by acetyl-CoA acyltransferase: RHA1_ro02294, RHA1_ro03951, RHA1_ro05064, RHA1_ro05543, RHA1_ro06853, RHA1_ro10318, RHA1_ro11185.
9) Lauroyl-CoA => 2-trans-Dodecenoyl-CoA. Lauroyl-CoA + FAD <=> 2-trans-Dodecenoyl-CoA + FADH2 (R03857, EC 1.3.3.6, 1.3.8.7, 1.3.8.8). Catalysed by acyl-CoA oxidase: RHA1_ro02047; acyl-CoA dehydrogenase: RHA1_ro01504, RHA1_ro01875, RHA1_ro01932, RHA1_ro02336, RHA1_ro02341, RHA1_ro02696, RHA1_ro03058, RHA1_ro03059, RHA1_ro03093, RHA1_ro03612, RHA1_ro03965, RHA1_ro04754, RHA1_ro05713, RHA1_ro05756, RHA1_ro05896, RHA1_ro06399, RHA1_ro06629, RHA1_ro06682, RHA1_ro08438, RHA1_ro09029, RHA1_ro10128, RHA1_ro10306, RHA1_ro10357; long-chain-acyl-CoA dehydrogenase: RHA1_ro00550, RHA1_ro02297, RHA1_ro02627, RHA1_ro02715, RHA1_ro03954, RHA1_ro06787, RHA1_ro07119, RHA1_ro08138, RHA1_ro10332.
10) 2-trans-Dodecenoyl-CoA <=> (S)-3-Hydroxydodecanoyl-CoA. (S)-3-Hydroxydodecanoyl-CoA <=> 2-trans-Dodecenoyl-CoA + H2O (R04170, EC 4.2.1.17). Catalysed by enoyl-CoA hydratase: RHA1_ro01538, RHA1_ro04094, RHA1_ro06453, RHA1_ro07071, RHA1_ro09031; 3-hydroxyacyl-CoA dehydrogenase / enoyl-CoA hydratase / 3-hydroxybutyryl-CoA epimerase: fadB1, fadB2.
11) (S)-3-Hydroxydodecanoyl-CoA <=> 3-Oxododecanoyl-CoA. (S)-3-Hydroxydodecanoyl-CoA + NAD+ <=> 3-Oxododecanoyl-CoA + NADH + H+ (R04741, EC 1.1.1.35). Catalysed by 3-hydroxyacyl-CoA dehydrogenase / enoyl-CoA hydratase / 3-hydroxybutyryl-CoA epimerase: fadB1, fadB2.
12) 3-Oxododecanoyl-CoA <=> Decanoyl-CoA + Acetyl-CoA. Decanoyl-CoA + Acetyl-CoA <=> CoA + 3-Oxododecanoyl-CoA (R04742, EC 2.3.1.16). Catalysed by acetyl-CoA acyltransferase: RHA1_ro02294, RHA1_ro03951, RHA1_ro05064, RHA1_ro05543, RHA1_ro06853, RHA1_ro10318, RHA1_ro11185.
13) Decanoyl-CoA => trans-Dec-2-enoyl-CoA. Decanoyl-CoA + FAD <=> trans-Dec-2-enoyl-CoA + FADH2 (R04754, EC 1.3.3.6, 1.3.8.7, 1.3.8.8). Catalysed by acyl-CoA oxidase: RHA1_ro02047; acyl-CoA dehydrogenase: RHA1_ro01504, RHA1_ro01875, RHA1_ro01932, RHA1_ro02336, RHA1_ro02341, RHA1_ro02696, RHA1_ro03058, RHA1_ro03059, RHA1_ro03093, RHA1_ro03612, RHA1_ro03965, RHA1_ro04754, RHA1_ro05713, RHA1_ro05756, RHA1_ro05896, RHA1_ro06399, RHA1_ro06629, RHA1_ro06682, RHA1_ro08438, RHA1_ro09029, RHA1_ro10128, RHA1_ro10306, RHA1_ro10357; long-chain-acyl-CoA dehydrogenase: RHA1_ro00550, RHA1_ro02297, RHA1_ro02627, RHA1_ro02715, RHA1_ro03954, RHA1_ro06787, RHA1_ro07119, RHA1_ro08138, RHA1_ro10332.
14) trans-Dec-2-enoyl-CoA <=> (S)-Hydroxydecanoyl-CoA. (S)-Hydroxydecanoyl-CoA <=> trans-Dec-2-enoyl-CoA + H2O (R04744, EC 4.2.1.17). Catalysed by enoyl-CoA hydratase: RHA1_ro01538, RHA1_ro04094, RHA1_ro06453, RHA1_ro07071, RHA1_ro09031; 3-hydroxyacyl-CoA dehydrogenase / enoyl-CoA hydratase / 3-hydroxybutyryl-CoA epimerase: fadB1, fadB2.
15) (S)-Hydroxydecanoyl-CoA <=> 3-Oxodecanoyl-CoA. Reaction R04743. No gene is listed for this step.
16) 3-Oxodecanoyl-CoA <=> Octanoyl-CoA + Acetyl-CoA. Octanoyl-CoA + Acetyl-CoA <=> CoA + 3-Oxodecanoyl-CoA (R03778, EC 2.3.1.16). Catalysed by acetyl-CoA acyltransferase: RHA1_ro02294, RHA1_ro03951, RHA1_ro05064, RHA1_ro05543, RHA1_ro06853, RHA1_ro10318, RHA1_ro11185.
17) Octanoyl-CoA => trans-Oct-2-enoyl-CoA. Octanoyl-CoA + FAD <=> trans-Oct-2-enoyl-CoA + FADH2 (R03777, EC 1.3.3.6, 1.3.8.7, 1.3.8.8). Catalysed by acyl-CoA oxidase: RHA1_ro02047; acyl-CoA dehydrogenase: RHA1_ro01504, RHA1_ro01875, RHA1_ro01932, RHA1_ro02336, RHA1_ro02341, RHA1_ro02696, RHA1_ro03058, RHA1_ro03059, RHA1_ro03093, RHA1_ro03612, RHA1_ro03965, RHA1_ro04754, RHA1_ro05713, RHA1_ro05756, RHA1_ro05896, RHA1_ro06399, RHA1_ro06629, RHA1_ro06682, RHA1_ro08438, RHA1_ro09029, RHA1_ro10128, RHA1_ro10306, RHA1_ro10357; long-chain-acyl-CoA dehydrogenase: RHA1_ro00550, RHA1_ro02297, RHA1_ro02627, RHA1_ro02715, RHA1_ro03954, RHA1_ro06787, RHA1_ro07119, RHA1_ro08138, RHA1_ro10332.
18) trans-Oct-2-enoyl-CoA <=> (S)-3-Hydroxyoctanoyl-CoA. (S)-3-Hydroxyoctanoyl-CoA <=> trans-Oct-2-enoyl-CoA + H2O (R04746, EC 4.2.1.17). Catalysed by enoyl-CoA hydratase: RHA1_ro01538, RHA1_ro04094, RHA1_ro06453, RHA1_ro07071, RHA1_ro09031; 3-hydroxyacyl-CoA dehydrogenase / enoyl-CoA hydratase / 3-hydroxybutyryl-CoA epimerase: fadB1, fadB2.
19) (S)-3-Hydroxyoctanoyl-CoA <=> 3-Oxooctanoyl-CoA. (S)-3-Hydroxyoctanoyl-CoA + NAD+ <=> 3-Oxooctanoyl-CoA + NADH + H+ (R04745, EC 1.1.1.35). Catalysed by 3-hydroxyacyl-CoA dehydrogenase / enoyl-CoA hydratase / 3-hydroxybutyryl-CoA epimerase: fadB1, fadB2.
20) 3-Oxooctanoyl-CoA <=> Hexanoyl-CoA + Acetyl-CoA. Hexanoyl-CoA + Acetyl-CoA <=> CoA + 3-Oxooctanoyl-CoA (R04747, EC 2.3.1.16). Catalysed by acetyl-CoA acyltransferase: RHA1_ro02294, RHA1_ro03951, RHA1_ro05064, RHA1_ro05543, RHA1_ro06853, RHA1_ro10318, RHA1_ro11185.
21) Hexanoyl-CoA => trans-Hex-2-enoyl-CoA. Hexanoyl-CoA + FAD <=> trans-Hex-2-enoyl-CoA + FADH2 (R04751, EC 1.3.3.6, 1.3.8.7, 1.3.8.8). Catalysed by acyl-CoA oxidase: RHA1_ro02047; acyl-CoA dehydrogenase: RHA1_ro01504, RHA1_ro01875, RHA1_ro01932, RHA1_ro02336, RHA1_ro02341, RHA1_ro02696, RHA1_ro03058, RHA1_ro03059, RHA1_ro03093, RHA1_ro03612, RHA1_ro03965, RHA1_ro04754, RHA1_ro05713, RHA1_ro05756, RHA1_ro05896, RHA1_ro06399, RHA1_ro06629, RHA1_ro06682, RHA1_ro08438, RHA1_ro09029, RHA1_ro10128, RHA1_ro10306, RHA1_ro10357; long-chain-acyl-CoA dehydrogenase: RHA1_ro00550, RHA1_ro02297, RHA1_ro02627, RHA1_ro02715, RHA1_ro03954, RHA1_ro06787, RHA1_ro07119, RHA1_ro08138, RHA1_ro10332.
22) trans-Hex-2-enoyl-CoA <=> (S)-Hydroxyhexanoyl-CoA. (S)-Hydroxyhexanoyl-CoA <=> trans-Hex-2-enoyl-CoA + H2O (R04749, EC 4.2.1.17). Catalysed by enoyl-CoA hydratase: RHA1_ro01538, RHA1_ro04094, RHA1_ro06453, RHA1_ro07071, RHA1_ro09031; 3-hydroxyacyl-CoA dehydrogenase / enoyl-CoA hydratase / 3-hydroxybutyryl-CoA epimerase: fadB1, fadB2.
23) (S)-Hydroxyhexanoyl-CoA <=> 3-Oxohexanoyl-CoA. (S)-Hydroxyhexanoyl-CoA + NAD+ <=> 3-Oxohexanoyl-CoA + NADH + H+ (R04748, EC 1.1.1.35). Catalysed by 3-hydroxyacyl-CoA dehydrogenase / enoyl-CoA hydratase / 3-hydroxybutyryl-CoA epimerase: fadB1, fadB2.
24) 3-Oxohexanoyl-CoA <=> Butanoyl-CoA + Acetyl-CoA. Acetyl-CoA + Butanoyl-CoA <=> CoA + 3-Oxohexanoyl-CoA (R01177, EC 2.3.1.16, 2.3.1.9). Catalysed by acetyl-CoA C-acetyltransferase: RHA1_ro00399, pcaF (RHA1_ro01340), RHA1_ro01455, RHA1_ro01623, RHA1_ro01876, catF (RHA1_ro02517), RHA1_ro02734, RHA1_ro03022, RHA1_ro03024, RHA1_ro03391, RHA1_ro03460, RHA1_ro03892, RHA1_ro04204, RHA1_ro04599, RHA1_ro04678, RHA1_ro04683, RHA1_ro05200, RHA1_ro05257, RHA1_ro05686, RHA1_ro05815, RHA1_ro05841, RHA1_ro06115, RHA1_ro08871; acetyl-CoA acyltransferase: RHA1_ro02294, RHA1_ro03951, RHA1_ro05064, RHA1_ro05543, RHA1_ro06853, RHA1_ro10318, RHA1_ro11185.
25) Butanoyl-CoA <=> Crotonoyl-CoA. Butanoyl-CoA + FAD <=> FADH2 + Crotonoyl-CoA (R01175, EC 1.3.3.6, 1.3.8.7). Catalysed by acyl-CoA oxidase: RHA1_ro02047; acyl-CoA dehydrogenase: RHA1_ro01504, RHA1_ro01875, RHA1_ro01932, RHA1_ro02336, RHA1_ro02341, RHA1_ro02696, RHA1_ro03058, RHA1_ro03059, RHA1_ro03093, RHA1_ro03612, RHA1_ro03965, RHA1_ro04754, RHA1_ro05713, RHA1_ro05756, RHA1_ro05896, RHA1_ro06399, RHA1_ro06629, RHA1_ro06682, RHA1_ro08438, RHA1_ro09029, RHA1_ro10128, RHA1_ro10306, RHA1_ro10357.
26) Crotonoyl-CoA <=> (S)-3-Hydroxybutanoyl-CoA. (S)-3-Hydroxybutanoyl-CoA <=> Crotonoyl-CoA + H2O (R03026, EC 4.2.1.17). Catalysed by enoyl-CoA hydratase: RHA1_ro01538, RHA1_ro04094, RHA1_ro06453, RHA1_ro07071, RHA1_ro09031; 3-hydroxyacyl-CoA dehydrogenase / enoyl-CoA hydratase / 3-hydroxybutyryl-CoA epimerase: fadB1, fadB2.
27) (S)-3-Hydroxybutanoyl-CoA <=> Acetoacetyl-CoA. (S)-3-Hydroxybutanoyl-CoA + NAD+ <=> Acetoacetyl-CoA + NADH + H+ (R01975, EC 1.1.1.35). Catalysed by 3-hydroxyacyl-CoA dehydrogenase / enoyl-CoA hydratase / 3-hydroxybutyryl-CoA epimerase: fadB1, fadB2.
28) Acetoacetyl-CoA <=> Acetyl-CoA. 2 Acetyl-CoA <=> CoA + Acetoacetyl-CoA (R00238, EC 2.3.1.16, 2.3.1.9). Catalysed by acetyl-CoA C-acetyltransferase: RHA1_ro00399, pcaF, RHA1_ro01455, RHA1_ro01623, RHA1_ro01876, catF, RHA1_ro02734, RHA1_ro03022, RHA1_ro03024, RHA1_ro03391, RHA1_ro03460, RHA1_ro03892, RHA1_ro04204, RHA1_ro04599, RHA1_ro04678, RHA1_ro04683, RHA1_ro05200, RHA1_ro05257, RHA1_ro05686, RHA1_ro05815, RHA1_ro05841, RHA1_ro06115, RHA1_ro08871; acetyl-CoA acyltransferase: RHA1_ro02294, RHA1_ro03951, RHA1_ro05064, RHA1_ro05543, RHA1_ro06853, RHA1_ro10318, RHA1_ro11185.

Fatty acid biosynthesis, initiation (module M00082, complete in this genome)
1) Acetyl-CoA => Malonyl-CoA. ATP + Acetyl-CoA + HCO3- <=> ADP + Orthophosphate + Malonyl-CoA (R00742, EC 6.4.1.2). Catalysed by acetyl-CoA carboxylase, biotin carboxylase subunit: accC2 (RHA1_ro10399); acetyl-CoA/propionyl-CoA/long-chain acyl-CoA carboxylase, biotin carboxylase, biotin carboxyl carrier protein: RHA1_ro03742, RHA1_ro06282, RHA1_ro08921; acetyl-CoA/propionyl-CoA carboxylase carboxyl transferase subunit: pccB1 (RHA1_ro01202).
2) Malonyl-CoA => Malonyl-[acyl-carrier protein]. Malonyl-CoA + Acyl-carrier protein <=> CoA + Malonyl-[acyl-carrier protein] (R01626, EC 2.3.1.39, 2.3.1.-). Catalysed by [acyl-carrier-protein] S-malonyltransferase: fabD (RHA1_ro01199); fatty acid synthase, bacteria type: RHA1_ro01426.
3) From the substrate of step 1: Acetyl-CoA => Acetyl-[acyl-carrier protein]. Acetyl-CoA + Acyl-carrier protein <=> CoA + Acetyl-[acyl-carrier protein] (R01624, EC 2.3.1.-). Catalysed by fatty acid synthase, bacteria type: RHA1_ro01426.
4) Acetyl-[acyl-carrier protein] + Malonyl-[acyl-carrier protein] => Acetoacetyl-[acp]. Reaction R04355 (RHA1_ro01426), as in step 1 of module M00083.
* Alternative to steps 3-4: Acetyl-CoA + Malonyl-[acyl-carrier protein] => Acetoacetyl-[acp]. Acetyl-CoA + Malonyl-[acyl-carrier protein] <=> Acetoacetyl-[acp] + CoA + CO2 (R10707, EC 2.3.1.180). Catalysed by 3-oxoacyl-[acyl-carrier-protein] synthase III: RHA1_ro00057, RHA1_ro00058, RHA1_ro01257, RHA1_ro02213.

Further reactions
* (6Z,9Z,12Z,15Z,18Z,21Z)-Tetracosahexaenoyl-CoA => (2E,6Z,9Z,12Z,15Z,18Z,21Z)-Tetracosaheptaenoyl-CoA. (6Z,9Z,12Z,15Z,18Z,21Z)-Tetracosahexaenoyl-CoA + Oxygen <=> (2E,6Z,9Z,12Z,15Z,18Z,21Z)-Tetracosaheptaenoyl-CoA + Hydrogen peroxide (R07934, EC 1.3.3.6). Catalysed by acyl-CoA oxidase: RHA1_ro02047.
* (6Z,9Z,12Z,15Z,18Z)-Tetracosapentaenoyl-CoA => (2E,6Z,9Z,12Z,15Z,18Z)-Tetracosahexaenoyl-CoA. (6Z,9Z,12Z,15Z,18Z)-Tetracosapentaenoyl-CoA + Oxygen <=> (2E,6Z,9Z,12Z,15Z,18Z)-Tetracosahexaenoyl-CoA + Hydrogen peroxide (R07950, EC 1.3.3.6). Catalysed by acyl-CoA oxidase: RHA1_ro02047.
* Hexadecanoic acid => Palmitoyl-CoA. ATP + Hexadecanoic acid + CoA <=> AMP + Palmitoyl-CoA + Diphosphate (R01280, EC 6.2.1.3). Catalysed by long-chain-fatty-acid---CoA ligase: RHA1_ro01121, RHA1_ro01496, RHA1_ro01508, RHA1_ro01533, RHA1_ro01899, RHA1_ro02292, RHA1_ro02781, RHA1_ro03747, RHA1_ro03779, RHA1_ro04492, RHA1_ro06034, RHA1_ro06989, RHA1_ro08945, RHA1_ro10229.
* Hexadecanoyl-[acp] => 3-Oxostearoyl-[acp]. Hexadecanoyl-[acp] + Malonyl-[acyl-carrier protein] <=> 3-Oxostearoyl-[acp] + Acyl-carrier protein + CO2 (R07762, EC 2.3.1.-). Catalysed by fatty acid synthase, bacteria type: RHA1_ro01426.
* 3-Oxostearoyl-[acp] => (3R)-3-Hydroxyoctadecanoyl-[acyl-carrier protein]. 3-Oxostearoyl-[acp] + NADPH + H+ <=> (3R)-3-Hydroxyoctadecanoyl-[acyl-carrier protein] + NADP+ (R07763, EC 1.1.1.100, 2.3.1.-). Catalysed by 3-oxoacyl-[acyl-carrier protein] reductase: RHA1_ro00004, RHA1_ro00404, RHA1_ro01501, RHA1_ro01621, RHA1_ro02340, RHA1_ro02724, RHA1_ro02735, RHA1_ro02844, RHA1_ro03008, RHA1_ro03028, RHA1_ro03213, RHA1_ro03214, RHA1_ro04597, RHA1_ro04900, RHA1_ro05199, RHA1_ro07280, RHA1_ro08448, RHA1_ro08469, RHA1_ro08508, RHA1_ro08631, RHA1_ro10131, fabG2, fabG3, RHA1_ro11180; fatty acid synthase, bacteria type: RHA1_ro01426.
* (3R)-3-Hydroxyoctadecanoyl-[acyl-carrier protein] => (2E)-Octadecenoyl-[acp]. (3R)-3-Hydroxyoctadecanoyl-[acyl-carrier protein] <=> (2E)-Octadecenoyl-[acp] + H2O (R07764, EC 2.3.1.-). Catalysed by fatty acid synthase, bacteria type: RHA1_ro01426.
* (2E)-Octadecenoyl-[acp] => Octadecanoyl-[acyl-carrier protein]. (2E)-Octadecenoyl-[acp] + NADH + H+ <=> Octadecanoyl-[acyl-carrier protein] + NAD+ (R07765, EC 2.3.1.-). Catalysed by fatty acid synthase, bacteria type: RHA1_ro01426.
* Links Octadecanoyl-[acyl-carrier protein] and Oleoyl-[acyl-carrier protein]. Octadecanoyl-[acyl-carrier protein] + 2 Reduced ferredoxin + Oxygen + 2 H+ <=> Oleoyl-[acyl-carrier protein] + 2 Oxidized ferredoxin + 2 H2O (R03370, EC 1.14.19.2). Catalysed by acyl-[acyl-carrier protein] desaturase: RHA1_ro02258, RHA1_ro04869, RHA1_ro05863.
* Hexadecanoyl-[acp] => Palmitoyl-CoA. Hexadecanoyl-[acp] + CoA <=> Palmitoyl-CoA + Acyl-carrier protein (R10700, EC 2.3.1.-). Catalysed by fatty acid synthase, bacteria type: RHA1_ro01426.
* Links Stearoyl-CoA and Oleoyl-CoA. Stearoyl-CoA + NADPH + H+ + Oxygen <=> Oleoyl-CoA + NADP+ + 2 H2O (R12048, EC 1.14.19.-). Catalysed by NADPH-dependent stearoyl-CoA 9-desaturase: RHA1_ro01408, RHA1_ro01720, RHA1_ro03346, RHA1_ro03422, RHA1_ro06335, RHA1_ro06336; stearoyl-CoA 9-desaturase NADPH oxidoreductase: RHA1_ro01409, RHA1_ro06334.

Modules complete in this genome
* beta-Oxidation, acyl-CoA synthesis (M00086)
* Fatty acid biosynthesis, initiation (M00082)
* Fatty acid biosynthesis, elongation (M00083)
* beta-Oxidation (M00087)

Related pathways
* Citrate cycle (TCA cycle)
